Nucleotide metabolism - Chlamydia trachomatis L2b/UCH-1/proctitis
KEGG pathway ctl01232
Organism: Chlamydia trachomatis L2b/UCH-1/proctitis (Prokaryotes > Bacteria > Chlamydiota > Chlamydia)
The steps and any description are KEGG's general ones. This genome's genes are matched to them by orthology.
Class: Pathway map

Deoxyribonucleotide biosynthesis, ADP/GDP/CDP/UDP => dATP/dGTP/dCTP/dUTP (module M00053, complete in this genome)
(1) ADP => dADP. dADP + Thioredoxin disulfide + H2O <=> Thioredoxin + ADP (R02017, EC 1.17.4.1). Catalysed by ribonucleoside-diphosphate reductase alpha chain: nrdA (CTLon_0199); ribonucleoside-diphosphate reductase beta chain: nrdB (CTLon_0200).
(2) dADP <=> dATP. ATP + dADP <=> ADP + dATP (R01137, EC 2.7.4.6). Catalysed by nucleoside-diphosphate kinase: ndk (CTLon_0757).
(3) New starting compound: GDP => dGDP. dGDP + Thioredoxin disulfide + H2O <=> GDP + Thioredoxin (R02019, EC 1.17.4.1). Catalysed by ribonucleoside-diphosphate reductase alpha chain: nrdA; ribonucleoside-diphosphate reductase beta chain: nrdB.
(4) dGDP <=> dGTP. ATP + dGDP <=> ADP + dGTP (R01857, EC 2.7.4.6). Catalysed by nucleoside-diphosphate kinase: ndk.
(5) New starting compound: CDP => dCDP. dCDP + Thioredoxin disulfide + H2O <=> Thioredoxin + CDP (R02024, EC 1.17.4.1). Catalysed by ribonucleoside-diphosphate reductase alpha chain: nrdA; ribonucleoside-diphosphate reductase beta chain: nrdB.
(6) dCDP <=> dCTP. ATP + dCDP <=> ADP + dCTP (R02326, EC 2.7.4.6). Catalysed by nucleoside-diphosphate kinase: ndk.
(7) New starting compound: UDP <=> dUDP. dUDP + Thioredoxin disulfide + H2O <=> Thioredoxin + UDP (R02018, EC 1.17.4.1). Catalysed by ribonucleoside-diphosphate reductase alpha chain: nrdA; ribonucleoside-diphosphate reductase beta chain: nrdB.
(8) dUDP <=> dUTP. ATP + dUDP <=> ADP + dUTP (R02331, EC 2.7.4.6). Catalysed by nucleoside-diphosphate kinase: ndk.

Pyrimidine ribonucleotide biosynthesis, UMP => UDP/UTP,CDP/CTP (module M00052, complete in this genome)
(1) UMP <=> UDP. ATP + UMP <=> ADP + UDP (R00158, EC 2.7.4.22). Catalysed by uridylate kinase: pyrH (CTLon_0047).
(2) UDP <=> UTP. ATP + UDP <=> ADP + UTP (R00156, EC 2.7.4.6). Catalysed by nucleoside-diphosphate kinase: ndk.
(3) UTP => CTP. ATP + UTP + Ammonia <=> ADP + Orthophosphate + CTP (R00571, EC 6.3.4.2). Catalysed by CTP synthase: pyrG (CTLon_0430). Alternatively: ATP + UTP + L-Glutamine + H2O <=> ADP + Orthophosphate + CTP + L-Glutamate (R00573, EC 6.3.4.2). Catalysed by CTP synthase: pyrG.
(4) CTP <=> CDP. ATP + CDP <=> ADP + CTP (R00570, EC 2.7.4.6). Catalysed by nucleoside-diphosphate kinase: ndk.

Pyrimidine deoxyribonucleotide biosynthesis, UDP => dTTP (module M00938, partly present)
(1) UDP <=> dUDP. Reaction R02018 (nrdA, nrdB), as in step 7 of module M00053.
(2) dUDP <=> dUTP. Reaction R02331 (ndk), as in step 8 of module M00053.
(3) dUTP => dUMP. dUTP + H2O <=> dUMP + Diphosphate (R02100, EC 3.6.1.23). Catalysed by dUTP diphosphatase: dut (CTLon_0540).
(4) dUMP => dTMP. Reaction R02101 or R06613. No gene is listed for this step.
(5) dTMP => dTDP. ATP + dTMP <=> ADP + dTDP (R02094, EC 2.7.4.9). Catalysed by dTMP kinase: tdk (CTLon_0435).
(6) dTDP <=> dTTP. ATP + dTDP <=> ADP + dTTP (R02093, EC 2.7.4.6). Catalysed by nucleoside-diphosphate kinase: ndk.

Adenine ribonucleotide degradation, AMP => Urate (module M00958, partly present)
(1) AMP => IMP. Reaction R00181. No gene is listed for this step.
(2) IMP => Inosine. IMP + H2O <=> Inosine + Orthophosphate (R01126, EC 3.1.3.5). Catalysed by 5'/3'-nucleotidase: surE (CTLon_0465).
(3) From the substrate of step 1: AMP => Adenosine. AMP + H2O <=> Adenosine + Orthophosphate (R00183, EC 3.1.3.5). Catalysed by 5'/3'-nucleotidase: surE.
(4) Adenosine => Inosine. Adenosine + H2O <=> Inosine + Ammonia (R01560, EC 3.5.4.4). Catalysed by purine-nucleoside/S-methyl-5'-thioadenosine phosphorylase / adenosine deaminase: CTLon_0307.
(5) Inosine <=> Hypoxanthine. Inosine + Orthophosphate <=> Hypoxanthine + alpha-D-Ribose 1-phosphate (R01863, EC 2.4.2.1). Catalysed by purine-nucleoside/S-methyl-5'-thioadenosine phosphorylase / adenosine deaminase: CTLon_0307.
(6) Hypoxanthine => Xanthine. Reaction R01768 or R01769. No gene is listed for this step.
(7) Xanthine => Urate. Reaction R02103 or R02107. No gene is listed for this step.

Adenine ribonucleotide biosynthesis, IMP => ADP,ATP (module M00049, partly present)
(1) IMP => N6-(1,2-Dicarboxyethyl)-AMP. Reaction R01135. No gene is listed for this step.
(2) N6-(1,2-Dicarboxyethyl)-AMP => AMP. Reaction R01083. No gene is listed for this step.
(3) AMP <=> ADP. ATP + AMP <=> 2 ADP (R00127, EC 2.7.4.3). Catalysed by adenylate kinase: adk (CTLon_0379).
(4) ADP <=> ATP. ATP + NDP <=> ADP + Nucleoside triphosphate (R00331, EC 2.7.4.6). Catalysed by nucleoside-diphosphate kinase: ndk.

Guanine ribonucleotide biosynthesis, IMP => GDP,GTP (module M00050, partly present)
(1) IMP => Xanthosine 5'-phosphate. Reaction R01130. No gene is listed for this step.
(2) Xanthosine 5'-phosphate => GMP. Reaction R01230 or R01231. No gene is listed for this step.
(3) GMP <=> GDP. ATP + GMP <=> ADP + GDP (R00332, EC 2.7.4.8). Catalysed by guanylate kinase: gmk (CTLon_0280).
(4) GDP <=> GTP. ATP + GDP <=> ADP + GTP (R00330, EC 2.7.4.6). Catalysed by nucleoside-diphosphate kinase: ndk.

Guanine ribonucleotide degradation, GMP => Urate (module M00959, partly present)
(1) GMP => Guanosine. GMP + H2O <=> Guanosine + Orthophosphate (R01227, EC 3.1.3.5). Catalysed by 5'/3'-nucleotidase: surE.
(2) Guanosine <=> Guanine. Guanosine + Orthophosphate <=> Guanine + alpha-D-Ribose 1-phosphate (R02147, EC 2.4.2.1). Catalysed by purine-nucleoside/S-methyl-5'-thioadenosine phosphorylase / adenosine deaminase: CTLon_0307.
(3) Guanine => Xanthine. Reaction R01676. No gene is listed for this step.
(4) Xanthine => Urate. Reaction R02103 or R02107. No gene is listed for this step.

Further reactions
AMP => Adenine. AMP + H2O <=> Adenine + D-Ribose 5-phosphate (R00182, EC 3.2.2.4). Catalysed by AMP nucleosidase: amn (CTLon_0120).
dGMP => Deoxyguanosine. dGMP + H2O <=> Deoxyguanosine + Orthophosphate (R01968, EC 3.1.3.5). Catalysed by 5'/3'-nucleotidase: surE.
dGMP <=> dGDP. ATP + dGMP <=> ADP + dGDP (R02090, EC 2.7.4.8). Catalysed by guanylate kinase: gmk.
UMP => Uridine. UMP + H2O <=> Uridine + Orthophosphate (R00963, EC 3.1.3.5). Catalysed by 5'/3'-nucleotidase: surE.
CMP => Cytidine. CMP + H2O <=> Cytidine + Orthophosphate (R00511, EC 3.1.3.5). Catalysed by 5'/3'-nucleotidase: surE.
CMP <=> CDP. ATP + CMP <=> ADP + CDP (R00512, EC 2.7.4.25). Catalysed by CMP/dCMP kinase: cmk (CTLon_0708).
dUMP => dUDP. ATP + dUMP <=> ADP + dUDP (R02098, EC 2.7.4.9). Catalysed by dTMP kinase: tdk.
dUMP => Deoxyuridine. dUMP + H2O <=> Deoxyuridine + Orthophosphate (R02102, EC 3.1.3.5). Catalysed by 5'/3'-nucleotidase: surE.
dCMP => Deoxycytidine. dCMP + H2O <=> Deoxycytidine + Orthophosphate (R01664, EC 3.1.3.5). Catalysed by 5'/3'-nucleotidase: surE.
dCMP <=> dCDP. ATP + dCMP <=> ADP + dCDP (R01665, EC 2.7.4.25). Catalysed by CMP/dCMP kinase: cmk.
dCTP => dUTP. dCTP + H2O <=> dUTP + Ammonia (R02325, EC 3.5.4.13). Catalysed by dCTP deaminase: dcd (CTLon_0289).
dTMP => Thymidine. dTMP + H2O <=> Thymidine + Orthophosphate (R01569, EC 3.1.3.5). Catalysed by 5'/3'-nucleotidase: surE.
dTTP => dTMP. dTTP + H2O <=> dTMP + Diphosphate (R11323, EC 3.6.1.-). Catalysed by nucleoside triphosphate pyrophosphatase: CTLon_0601.
Adenosine <=> Adenine. Adenosine + Orthophosphate <=> Adenine + alpha-D-Ribose 1-phosphate (R01561, EC 2.4.2.1). Catalysed by purine-nucleoside/S-methyl-5'-thioadenosine phosphorylase / adenosine deaminase: CTLon_0307.
Xanthosine 5'-phosphate => Xanthosine. Xanthosine 5'-phosphate + H2O <=> Xanthosine + Orthophosphate (R02719, EC 3.1.3.5). Catalysed by 5'/3'-nucleotidase: surE.
UTP => UMP. UTP + H2O <=> UMP + Diphosphate (R00662, EC 3.6.1.-). Catalysed by nucleoside triphosphate pyrophosphatase: CTLon_0601.
CTP => CMP. CTP + H2O <=> CMP + Diphosphate (R00515, EC 3.6.1.-). Catalysed by nucleoside triphosphate pyrophosphatase: CTLon_0601.
XTP => Xanthosine 5'-phosphate. XTP + H2O <=> Xanthosine 5'-phosphate + Diphosphate (R02720, EC 3.6.1.66). Catalysed by XTP/dITP diphosphohydrolase: CTLon_0863.
dIDP <=> dITP. ATP + dIDP <=> ADP + dITP (R03530, EC 2.7.4.6). Catalysed by nucleoside-diphosphate kinase: ndk.
dITP => 2'-Deoxyinosine 5'-phosphate. dITP + H2O <=> 2'-Deoxyinosine 5'-phosphate + Diphosphate (R03531, EC 3.6.1.66). Catalysed by XTP/dITP diphosphohydrolase: CTLon_0863.
2'-Deoxyinosine 5'-phosphate => Deoxyinosine. 2'-Deoxyinosine 5'-phosphate + H2O <=> Deoxyinosine + Orthophosphate (R12958, EC 3.1.3.5). Catalysed by 5'/3'-nucleotidase: surE.
IDP <=> ITP. ATP + IDP <=> ADP + ITP (R00722, EC 2.7.4.6). Catalysed by nucleoside-diphosphate kinase: ndk.
dAMP <=> dADP. ATP + dAMP <=> ADP + dADP (R01547, EC 2.7.4.3). Catalysed by adenylate kinase: adk.
dAMP => Deoxyadenosine. dAMP + H2O <=> Deoxyadenosine + Orthophosphate (R02088, EC 3.1.3.5). Catalysed by 5'/3'-nucleotidase: surE.

Modules complete in this genome
Pyrimidine ribonucleotide biosynthesis, UMP => UDP/UTP,CDP/CTP (M00052)
Deoxyribonucleotide biosynthesis, ADP/GDP/CDP/UDP => dATP/dGTP/dCTP/dUTP (M00053)
